One subsystem of L_lactis_310 (DriesClose/Validation-PaRMMoSaHN), a genome-scale metabolic model of an organism or community that the file does not name: 4 reactions and 1 gene.

1. acetyl-CoA:L-serine O-acetyltransferase, EC 2.3.1.30
   Acetyl-CoA + L-Serine -> CoA + O-Acetyl-L-serine  (cytosol)
   Genes: MAHDIM_10780
   KEGG R00586; MetaNetX MNXR104275

2. Glutathione:protein-disulfide oxidoreductase, EC 1.8.4.2
   2 GSH + Insulin <-> Oxidized glutathione + Insulin dithiol  (cytosol)

3. Glutathione:protein-disulfide oxidoreductase, EC 1.8.4.2
   Oxidized glutathione + Protein dithiol <-> 2 GSH + Protein disulfide  (cytosol)
   KEGG R03915; MetaNetX MNXR100445

4. glutaredoxin reductase, EC 1.8.4.2
   2 GSH + glutaredoxin (oxidized) <-> Oxidized glutathione + glutaredoxin (reduced)  (cytosol)

Subsystem: L-cysteine biosynthesis VII (from S-sulfo-L-cysteine)